One subsystem of filtered-Reactions.tbl (DriesClose/Validation-PaRMMoSaHN), a genome-scale metabolic model of an organism or community that the file does not name: 4 reactions and 2 genes.

1. AMP:diphosphate phospho-D-ribosyltransferase, EC 2.4.2.7
   PRPP + Adenine -> PPi + H+ + AMP  (cytosol)
   Genes: BCPNCO_11640 or BCPNCO_16360
   KEGG R00190; MetaNetX MNXR95482

2. GMP:diphosphate 5-phospho-alpha-D-ribosyltransferase, EC 2.4.2.7
   PRPP + Guanine -> PPi + H+ + GMP  (cytosol)
   Genes: BCPNCO_11640 or BCPNCO_16360
   KEGG R01229; MetaNetX MNXR100409

3. 1-(5'-Phosphoribosyl)-5-amino-4-imidazolecarboxamide:pyrophosphate phosphoribosyltransferase, EC 2.4.2.7
   PRPP + 5-Amino-4-imidazolecarboxyamide -> PPi + H+ + AICAR  (cytosol)
   Genes: BCPNCO_11640
   KEGG R04378; MetaNetX MNXR95483

4. adenine phosphoribosyltransferase, EC 2.4.2.7
   PPi + H+ + AICAR <-> PRPP + C04051  (cytosol)
   Genes: BCPNCO_11640
   KEGG R04378; MetaNetX MNXR95483

Subsystem: adenine and adenosine salvage II